Path2Models BMID000000140386: Amino sugar and nucleotide sugar metabolism
Organism: Deinococcus deserti (strain VCD115 / DSM 17065 / LMG 22923)
35 reactions and 48 genes.
The model assigns no subsystems; reactions are grouped by the KEGG pathway of their KEGG reaction, so a group may be only a fragment of its pathway. Arrows are two-way because the pipeline did not curate directions.

reaction | equation | compartment | EC | gene rule | PMID
MNXR55998_i: UDP-glucose 4-epimerase | UDP-D-glucose(2-) <=> UDP-alpha-D-galactose | intracellular | 5.1.3.2 | Deide_01370 or MetaCyc_GHOM_156_MONOMER | -
MNXR56013_i: UDP-glucose:alpha-D-galactose-1-phosphate uridylyltransferase | alpha-D-galactose 1-phosphate(2-) + UDP-D-glucose(2-) <=> alpha-D-glucose 1-phosphate(2-) + UDP-alpha-D-galactose | intracellular | 2.7.7.12 | Deide_2p02220 or MetaCyc_GHOM_3513_MONOMER | -
MNXR34277_i: alpha-D-Glucose 1-phosphate 1,6-phosphomutase | alpha-D-glucose 6-phosphate(2-) <=> alpha-D-glucose 1-phosphate(2-) | intracellular | 5.4.2.10, 5.4.2.2, 5.4.2.5, 5.4.2.6, 5.4.2.8 | Deide_07380 or MetaCyc_GHOM_842_MONOMER | -
MNXR33815_i: ATP:alpha-D-glucose-1-phosphate adenylyltransferase | H(+) + ATP + alpha-D-glucose 1-phosphate(2-) <=> diphosphate(3-) + ADP-D-glucose | intracellular | 2.7.7.27 | Deide_11310 or Deide_17490 or MetaCyc_GHOM_1286_MONOMER or MetaCyc_GHOM_1977_MONOMER | -
MNXR5200_i: UTP:N-acetyl-alpha-D-glucosamine-1-phosphate uridylyltransferase | H(+) + diphosphate(3-) + UDP-N-acetyl-alpha-D-glucosamine(2-) <=> H(+) + UTP (3-) + N-acetyl-alpha-D-glucosamine 1-phosphate(2-) | intracellular | 2.7.7.23 | Deide_07500 or MetaCyc_GHOM_854_MONOMER | -
MNXR2417_i: Acetyl-CoA:D-glucosamine-1-phosphate N-acetyltransferase | H(+) + CoA + N-acetyl-alpha-D-glucosamine 1-phosphate(2-) <=> acetyl-CoA(4-) + alpha-D-glucosamine 1-phosphate(1-) | intracellular | 2.3.1.157 | Deide_07500 or MetaCyc_GHOM_854_MONOMER | -
MNXR375_i: acetyl-CoA:D-glucosamine-6-phosphate N-acetyltransferase | H(+) + CoA + N-acetyl-D-glucosamine 6-phosphate <=> acetyl-CoA(4-) + 2-ammonio-2-deoxy-D-glucopyranose 6-phosphate(1-) | intracellular | 2.3.1.4 | Deide_3p01070 | -
MNXR37162_i: L-glutamine:D-fructose-6-phosphate isomerase (deaminating) | L-glutamine zwitterion + beta-D-fructofuranose 6-phosphate(2-) <=> 2-ammonio-2-deoxy-D-glucopyranose 6-phosphate(1-) + L-glutamate | intracellular | 2.6.1.16 | Deide_21520 or Deide_3p01062 or Deide_02290 or MetaCyc_GHOM_2801_MONOMER or MetaCyc_GHOM_2443_MONOMER | -
MNXR542_i: N-Acetyl-D-glucosamine-6-phosphate amidohydrolase | H2O + N-acetyl-D-glucosamine 6-phosphate <=> acetate + 2-ammonio-2-deoxy-D-glucopyranose 6-phosphate(1-) | intracellular | 3.5.1.25 | Deide_3p01070 or MetaCyc_GHOM_2802_MONOMER | -
MNXR35708_i: Chitin amidohydrolase | H2O + chitin <=> acetate + chitosan | intracellular | 3.5.1.41 | MetaCyc_GHOM_722_MONOMER | -
MNXR4183_i: D-Glucosamine 1-phosphate 1,6-phosphomutase | alpha-D-glucosamine 1-phosphate(1-) <=> 2-ammonio-2-deoxy-D-glucopyranose 6-phosphate(1-) | intracellular | 5.4.2.10, 5.4.2.2 | Deide_15140 or MetaCyc_GHOM_1724_MONOMER | -
MNXR37125_i: D-glucosamine-6-phosphate aminohydrolase (ketol isomerizing) | H2O + 2-ammonio-2-deoxy-D-glucopyranose 6-phosphate(1-) <=> NH4(+) + beta-D-fructofuranose 6-phosphate(2-) | intracellular | 3.5.99.6 | Deide_02290 or Deide_21520 or Deide_3p01062 | -
MNXR35757_i: alpha-D-Glucose 6-phosphate ketol-isomerase | beta-D-fructofuranose 6-phosphate(2-) <=> alpha-D-glucose 6-phosphate(2-) | intracellular | 5.3.1.9 | Deide_17080 or MetaCyc_GHOM_1934_MONOMER | -
MNXR14890_i: ATP:alpha-D-glucose 6-phosphotransferase | H(+) + alpha-D-glucose 6-phosphate(2-) + ADP <=> ATP + alpha-D-glucose | intracellular | 2.7.1.1, 2.7.1.2 | Deide_01030 or Deide_06630 | -
MNXR14977_i: Polyphosphate:D-glucose 6-phosphotransferase | an oligophosphate + alpha-D-glucose <=> an oligophosphate + alpha-D-glucose 6-phosphate(2-) | intracellular | 2.7.1.63 | Deide_06630 or Deide_01030 | -
MNXR35952_i: ATP:D-fructose 6-phosphotransferase | H(+) + ADP + beta-D-fructofuranose 6-phosphate(2-) <=> beta-D-fructofuranose + ATP | intracellular | 2.7.1.1, 2.7.1.4 | Deide_08240 or MetaCyc_GHOM_939_MONOMER | -
MNXR35641_i: D-mannose-6-phosphate aldose-ketose-isomerase | beta-D-fructofuranose 6-phosphate(2-) <=> D-mannopyranose 6-phosphate(2-) | intracellular | 5.3.1.8 | Deide_2p01530 or MetaCyc_GHOM_3442_MONOMER or MetaCyc_GHOM_2870_MONOMER | -
MNXR4351_i: D-mannose 6-phosphate 1,6-phosphomutase | alpha-D-mannose 1-phosphate(2-) <=> D-mannopyranose 6-phosphate(2-) | intracellular | 5.4.2.8 | MetaCyc_GHOM_1724_MONOMER | -
MNXR55540_i: UTP:alpha-D-galactose-1-phosphate uridylyltransferase | H(+) + diphosphate(3-) + UDP-alpha-D-galactose <=> H(+) + UTP (3-) + alpha-D-galactose 1-phosphate(2-) | intracellular | 2.7.7.10 | Deide_2p02220 | -
MNXR32659_i: ATP:D-galactose 1-phosphotransferase | H(+) + alpha-D-galactose 1-phosphate(2-) + ADP <=> ATP + D-galactopyranose | intracellular | 2.7.1.6 | Deide_2p02230 | -
MNXR3412_i: GTP:alpha-D-mannose-1-phosphate guanylyltransferase | H(+) + GTP + alpha-D-mannose 1-phosphate(2-) <=> diphosphate(3-) + GDP-alpha-D-mannose | intracellular | 2.7.7.13 | - | -
MNXR6837_i: GDP-D-mannose:NAD+ 6-oxidoreductase | H2O + 2 NAD(+) + GDP-alpha-D-mannose <=> 3 H(+) + 2 NADH(2-) + GDP-D-mannuronate | intracellular | 1.1.1.132 | MetaCyc_GHOM_2299_MONOMER | -
MNXR56251_i: UDP-N-acetylmuramate:NADP+ oxidoreductase | H(+) + NADH(2-) + UDP-N-acetyl-3-O-(1-carboxylatovinyl)-alpha-D-glucosamine <=> UDP-N-acetyl-alpha-D-muramate + NAD(+) | intracellular | 1.1.1.158 | Deide_14570 | -
MNXR60312_i: R06894 | H2O + 2 NAD(+) + UDP-N-acetyl-alpha-D-galactosamine <=> 2 H(+) + H(+) + 2 NADH(2-) + UDP-N-2-acetamido-2-deoxy-alpha-D-glucuronate | intracellular | 1.1.1.- | Deide_20300 | -
MNXR24865_i: UDP-glucose:NAD+ 6-oxidoreductase | H2O + UDP-D-glucose(2-) + 2 NAD(+) <=> 3 H(+) + 2 NADH(2-) + UDP-alpha-D-glucuronate(3-) | intracellular | 1.1.1.22 | MetaCyc_GHOM_2299_MONOMER | -
MNXR5459_i: UDP-glucuronate 4-epimerase | UDP-alpha-D-galacturonate <=> UDP-alpha-D-glucuronate(3-) | intracellular | 5.1.3.6 | Deide_20290 | -
MNXR6500_i: UDP-glucuronate 5'-epimerase | UDP-alpha-D-glucuronate(3-) <=> UDP-L-iduronate(3-) | intracellular | 5.1.3.12 | MetaCyc_GHOM_2298_MONOMER | -
MNXR55988_i: UDP-N-acetylmuramate:NADP+ oxidoreductase | H(+) + UDP-N-acetyl-3-O-(1-carboxylatovinyl)-alpha-D-glucosamine + NADPH <=> NADP(+) + UDP-N-acetyl-alpha-D-muramate | intracellular | 1.1.1.158 | Deide_14570 or MetaCyc_GHOM_1663_MONOMER | -
MNXR55977_i: UDP-N-acetyl-D-glucosamine 2-epimerase | H2O + UDP-N-acetyl-alpha-D-glucosamine(2-) <=> H(+) + UDP + N-acetyl-alpha-D-mannosamine | intracellular | 3.2.1.-, 3.2.1.183, 5.1.3.14 | Deide_11860 or MetaCyc_GHOM_1346_MONOMER | -
MNXR55039_i: ATP:N-acyl-D-mannosamine 6-phosphotransferase | H(+) + N-acetyl-D-mannosamine-6-phosphate + ADP <=> ATP + N-acetyl-alpha-D-mannosamine | intracellular | 2.7.1.59, 2.7.1.60 | Deide_13660 | -
MNXR55976_i: UDP-N-acetyl-D-glucosamine 2-epimerase | UDP-N-acetyl-alpha-D-glucosamine(2-) <=> UDP-N-acetyl-alpha-D-mannosamine | intracellular | 5.1.3.14 | Deide_11860 or MetaCyc_GHOM_1346_MONOMER | -
MNXR55980_i: Phosphoenolpyruvate:UDP-N-acetyl-D-glucosamine 1-carboxyvinyl-transferase | UDP-N-acetyl-alpha-D-glucosamine(2-) + phosphoenolpyruvate <=> UDP-N-acetyl-3-O-(1-carboxylatovinyl)-alpha-D-glucosamine + phosphate | intracellular | 2.5.1.7 | Deide_18010 or MetaCyc_GHOM_2046_MONOMER | -
MNXR55038_i: N-Acetyl-D-glucosamine 6-phosphate 2-epimerase | N-acetyl-D-glucosamine 6-phosphate <=> N-acetyl-D-mannosamine-6-phosphate | intracellular | 5.1.3.9 | Deide_3p01090 or MetaCyc_GHOM_2804_MONOMER | -
MNXR393_i: N-acetylmuramate 6-phosphate hydro-lyase (N-acetyl-D-glucosamine 6-phosphate forming) | (R)-lactate + N-acetyl-D-glucosamine 6-phosphate <=> N-acetyl-beta-muramate 6-phosphate + H2O | intracellular | 4.2.1.126 | Deide_2p00320 or MetaCyc_GHOM_3305_MONOMER | -
MNXR5635_i: chitobiose N-acetylglucosaminohydrolase | N,N'-diacetylchitobiose + H2O <=> 2 N-acetyl-D-glucosamine | intracellular | 3.2.1.52 | Deide_10280 | -